Porphyrin and chlorophyll metabolism in Nonlabens dokdonensis (strain DSM 17205 / KCTC 12402 / DSW-6)
Subsystem of Path2Models BMID000000142104, a genome-scale metabolic model of Nonlabens dokdonensis (strain DSM 17205 / KCTC 12402 / DSW-6). It holds 15 reactions and 16 genes.
The model assigns no subsystems; reactions are grouped by the KEGG pathway of their KEGG reaction, so a group may be only a fragment of its pathway. Arrows are two-way because the pipeline did not curate directions.

reaction | equation | compartment | EC | gene rule | PMID
protoheme IX farnesyltransferase | H2O + heme b + Farnesyl diphosphate <-> diphosphate(3-) + ferroheme o | intracellular | 2.5.1.- | DDD_1602 | -
R07412 | ferroheme o <-> heme a | intracellular | - | DDD_2670 | -
L-glutamate:tRNA(Glu) ligase (AMP-forming) | ATP + L-glutamate + tRNA(Glu) <-> diphosphate(3-) + AMP + L-glutamyl-tRNA(Glu) | intracellular | 6.1.1.17, 6.1.1.24 | DDD_1419 | -
L-glutamate-semialdehyde: NADP+ oxidoreductase(L-glutamyl-tRNA(Glu)-forming) | H(+) + NADPH + L-glutamyl-tRNA(Glu) <-> (S)-4-amino-5-oxopentanoic acid zwitterion + NADP(+) + tRNA(Glu) | intracellular | 1.2.1.70 | DDD_1707 | -
(S)-4-Amino-5-oxopentanoate 4,5-aminomutase | 5-aminolevulinate <-> (S)-4-amino-5-oxopentanoic acid zwitterion | intracellular | 5.4.3.8 | DDD_2213 | -
protoheme ferro-lyase (protoporphyrin-forming) | 2 H(+) + heme b <-> Fe(2+) + Protoporphyrin | intracellular | 4.99.1.1 | DDD_1136 | -
Magnesium-protoporphyrin IX chelatase | H2O + ATP + Mg(2+) + Protoporphyrin <-> 3 H(+) + ADP + phosphate + Mg-protoporphyrin | intracellular | 6.6.1.1 | DDD_0258 | -
Uroporphyrinogen-III carboxy-lyase | 4 H(+) + uroporphyrinogen III(8-) <-> 4 CO(2) + coproporphyrinogen III(4-) | intracellular | 4.1.1.37 | DDD_1655 | -
coproporphyrinogen-III:S-adenosyl-L-methionine oxidoreductase(decarboxylating) | 2 CO(2) + 2 5'-deoxyadenosine + protoporphyrinogen(2-) + 2 L-methionine zwitterion <-> 2 S-adenosyl-L-methionine + coproporphyrinogen III(4-) | intracellular | 1.3.99.22 | DDD_0205 or DDD_1507 or DDD_1653 | -
Coproporphyrinogen:oxygen oxidoreductase(decarboxylating) | 2 H(+) + dioxygen + coproporphyrinogen III(4-) <-> 2 CO(2) + 2 H2O + protoporphyrinogen(2-) | intracellular | 1.3.3.3 | DDD_1653 or DDD_0205 or DDD_1507 | -
Uroporphyrinogen I carboxy-lyase | 4 H(+) + uroporphyrinogen I <-> 4 CO(2) + coproporphyrinogen I | intracellular | 4.1.1.37 | DDD_1655 | -
Hydroxymethylbilane hydro-lyase(cyclizing) | H2O + uroporphyrinogen III(8-) <-> preuroporphyrinogen(8-) | intracellular | 4.2.1.75 | DDD_1063 or DDD_1656 | -
porphobilinogen:(4-[2-carboxyethyl]-3-[carboxymethyl]pyrrol-2-yl)methyltransferase (hydrolysing) | H2O + 4 porphobilinogen(1-) <-> 4 NH4(+) + preuroporphyrinogen(8-) | intracellular | 2.5.1.61, 4.2.1.24, 4.3.1.8 | DDD_1706 | -
5-aminolevulinate hydro-lyase (adding 5-aminolevulinate and cyclizing; porphobilinogen-forming) | H(+) + 2 H2O + porphobilinogen(1-) <-> 2 5-aminolevulinate | intracellular | 4.2.1.24 | DDD_1192 | -
hydrogenobyrinic-acid-a,c-diamide:cobalt cobalt-ligase (ADP-forming) | H2O + ATP + Co(2+) + hydrogenobyrinate a,c-diamide <-> 3 H(+) + ADP + phosphate + cob(II)yrinic acid a,c diamide(4-) | intracellular | 6.6.1.2 | DDD_0676 | -

Genes: DDD_0205, DDD_1507, DDD_1653, DDD_1602, DDD_1136, DDD_0258, DDD_1655, DDD_1063, DDD_1656, DDD_1706, DDD_1192, DDD_2213, DDD_1707, DDD_1419, DDD_0676, DDD_2670